alpha-Linolenic acid metabolism in Francisella tularensis subsp. tularensis str. SCHU S4 substr. NR-28534
Subsystem of 1341656.4 (emmamglass/PATHGENN), a genome-scale metabolic model of Francisella tularensis subsp. tularensis str. SCHU S4 substr. NR-28534. It holds 3 reactions and 1 gene.
The model file names no subsystems; reactions are grouped by the subsystem or pathway that their identifiers have in BiGG, VMH, KEGG or MetaCyc, so a group may be only a fragment of its pathway.
The model names genes by KEGG entries, such as ftu:FTT_1531. These are probably homologs, not this organism's own genes.

- (+)-7-Isojasmonic acid CoA + Acetyl-CoA <=> 3-Oxo-OPC4-CoA + CoA in the cytosol. rxn07689 (EC 2.3.1.16), encoded by ftu:FTT_1531.
- OPC6-CoA + Acetyl-CoA <=> 3-Oxo-OPC8-CoA + CoA in the cytosol. rxn07681 (EC 2.3.1.16), encoded by ftu:FTT_1531.
- OPC4-CoA + Acetyl-CoA <=> 3-Oxo-OPC6-CoA + CoA in the cytosol. rxn07685 (EC 2.3.1.16), encoded by ftu:FTT_1531.